AGORA 1.03 Aerococcus viridans ATCC 11563: Starch and sucrose metabolism
Organism: Aerococcus viridans ATCC 11563
11 reactions and 8 genes.

1. Amylomaltase (maltotriose), EC 2.4.1.25
   Maltose + maltotriose → D-glucose + Maltotetraose  (cytosol)
   Genes: g.2789.peg.636

2. Amylomaltase (maltotetraose), EC 2.4.1.25
   Maltose + Maltotetraose → D-glucose + maltopentaose  (cytosol)
   Genes: g.2789.peg.636

3. Amylomaltase (maltopentaose), EC 2.4.1.25
   Maltose + maltopentaose → D-glucose + Maltohexaose  (cytosol)
   Genes: g.2789.peg.636

4. Amylomaltase (maltohexaose), EC 2.4.1.25
   Maltose + Maltohexaose → D-glucose + maltoheptaose  (cytosol)
   Genes: g.2789.peg.636

5. beta-fructofuranosidase, EC 3.2.1.26
   H2O + Sucrose 6-phosphate → D-Fructose + D-Glucose 6-phosphate  (cytosol)
   Genes: g.2789.peg.681

6. glycogen synthase (ADPGlc), EC 2.4.1.21
   ADP alpha-D-glucoside(2-) → ADP + Glycogen + H+  (cytosol)
   Genes: g.2789.peg.666

7. glycogen phosphorylase
   Glycogen + phosphate → D-Glucose 1-phosphate  (cytosol)
   Genes: g.2789.peg.969

8. 3 phospho D glyceroyl phosphate alpha D glucose 1 phosphate 6 phosphotransferase
   3-Phospho-D-glyceroyl phosphate + D-Glucose 1-phosphate ⇌ 3-Phospho-D-glycerate + Alpha-D-Glucose 1,6-bisphosphate  (cytosol)
   Genes: g.2789.peg.649

9. maltose-6-phosphate hydrolase
   H2O + Maltose 6-phosphate → D-Glucose 6-phosphate + D-glucose  (cytosol)
   Genes: g.2789.peg.844

10. maltose O-acetyltransferase, EC 2.3.1.79
   Acetyl-CoA + Maltose ⇌ Acetyl-maltose + CoA  (cytosol)
   Genes: g.2789.peg.383

11. trehalose-6-phosphate hydrolase, EC 3.2.1.122, 3.2.1.93
   H2O + alpha,alpha-Trehalose 6-phosphate → D-Glucose 6-phosphate + D-glucose  (cytosol)
   Genes: g.2789.peg.525

Genes: g.2789.peg.636, g.2789.peg.681, g.2789.peg.649, g.2789.peg.969, g.2789.peg.666, g.2789.peg.844, g.2789.peg.383, g.2789.peg.525